Path2Models BMID000000140630: Nitrogen metabolism
Organism: Streptococcus pyogenes MGAS15252
4 reactions and 3 genes.
The model assigns no subsystems; reactions are grouped by the KEGG pathway of their KEGG reaction, so a group may be only a fragment of its pathway. Arrows are two-way because the pipeline did not curate directions.

1. L-Glutamate:ammonia ligase (ADP-forming) (MNXR32767_i), EC 6.3.1.2
   H(+) + L-glutamine zwitterion + ADP + phosphate <-> NH4(+) + ATP + L-glutamate  (intracellular)
   Genes: MGAS15252_1442
   KEGG R00253

2. Carbon-dioxide:ammonia ligase (ADP-forming,carbamate-phosphorylating) (MNXR6370_i), EC 6.3.4.16
   3 H(+) + carbamoyl phosphate(2-) + 2 ADP + phosphate <-> CO(2) + NH4(+) + H2O + 2 ATP  (intracellular)
   Genes: MGAS15252_1152
   KEGG R00149

3. carbonate hydro-lyase (carbon-dioxide-forming) (MNXR2856_i), EC 1.6.5.4, 4.2.1.1
   H(+) + bicarbonate <-> CO(2) + H2O  (intracellular)
   Genes: MGAS15252_0228
   KEGG R00132, R10092

4. ATP:carbamate phosphotransferase (MNXR5992_i), EC 2.7.2.2, 6.3.4.16
   ATP + carbamate <-> carbamoyl phosphate(2-) + ADP  (intracellular)
   Genes: MGAS15252_1152
   KEGG R01395